Selenocompound metabolism in Staphylococcus aureus (strain JKD6008)
Subsystem of Path2Models BMID000000142426, a genome-scale metabolic model of Staphylococcus aureus (strain JKD6008). It holds 7 reactions and 6 genes.
The model assigns no subsystems; reactions are grouped by the KEGG pathway of their KEGG reaction, so a group may be only a fragment of its pathway. Arrows are two-way because the pipeline did not curate directions.

- 2 H(+) + 3 H2O + 3 NADP(+) + hydrogen selenide <-> 5 H(+) + selenous acid + 3 NADPH in the intracellular. Hydrogen selenide:NADP+ oxidoreductase (EC 1.8.1.2, 1.8.1.9), encoded by SAA6008_00779 or SAA6008_02410.
- diphosphate(3-) + AMP + Sem-tRNA(Met) <-> L-selenomethionine + ATP + tRNA(Met) in the intracellular. Selenomethionine:tRNAMet ligase (AMP-forming) (EC 6.1.1.10), encoded by SAA6008_00494.
- 5 H(+) + L-selenomethionine + tetrahydropteroyltri-L-glutamate(4-) <-> 5 H(+) + selenohomocysteine + 5-methyltetrahydropteroyltri-L-glutamate(4-) in the intracellular. 5-methyltetrahydropteroyltri-L-glutamate:L-selenohomocysteine Se-methyltransferase (EC 2.1.1.13, 2.1.1.14), encoded by SAA6008_00333.
- 2 H(+) + NH4(+) + pyruvate + selenohomocysteine <-> 2 H(+) + L-selenocystathionine + H2O in the intracellular. Selenocystathionine L-homocysteine-lyase (deaminating) (EC 4.4.1.8), encoded by SAA6008_00335.
- H(+) + L-alanine zwitterion + an oxidized electron acceptor + hydrogen selenide <-> AH2 + L-selenocysteine zwitterion in the intracellular. L-selenocysteine selenide-lyase (L-alanine-forming) (EC 4.4.1.16), encoded by SAA6008_00866.
- H2O + Se-methyl-L-selenocysteine zwitterion <-> NH4(+) + pyruvate + methylselenol in the intracellular. Se-methyl-L-selenocysteine methaneselenol-lyase (deaminating; pyruvate-forming) (EC 4.4.1.16), encoded by SAA6008_00866.
- 2 H2O + 2 NADP(+) + methylselenol <-> 2 H(+) + Methylselenic acid + 2 NADPH in the intracellular. methaneselenol:NADP+ oxidoreductase (EC 1.8.1.9), encoded by SAA6008_00779 or SAA6008_02410.